Folate biosynthesis in an organism or community that the file does not name
Subsystem of 1496.2021.PATRIC.KEGGprot.bhi (csbl/cdifficile_diet_interactions), a genome-scale metabolic model of an organism or community that the file does not name. It holds 12 reactions and 16 genes.
The model file names no subsystems; reactions are grouped by the subsystem or pathway that their identifiers have in BiGG, VMH, KEGG or MetaCyc, so a group may be only a fragment of its pathway.
Identifiers like cdf:CD630_14450 are KEGG genes, often of other species, which seem to stand in for this genome's matching genes.

1. Aminodeoxychorismate Synthase, EC 2.6.1.85
   L-Glutamine + Chorismate <-> ADC + L-Glutamate  (cytosol)
   Genes: cdf:CD630_14450 or cdf:CD630_14460

2. 7,8-dihydrofolate synthetase, EC 6.3.2.12, 6.3.2.17
   Dihydropteroate + ATP + L-Glutamate -> Dihydrofolate + ADP + Phosphate + H+  (cytosol)
   Genes: cdf:CD630_32530

3. Aminodeoxychorismate Lyase, EC 4.1.3.38
   ADC -> ABEE + Pyruvate + H+  (cytosol)
   Genes: cdf:CD630_14470 or cst:CLOST_1762

4. (2-amino-4-hydroxy-7,8-dihydropteridin-6-yl)methyl-diphosphate:4-aminobenzoate 2-amino-4-hydroxydihydropteridine-6-methenyltransferase, EC 2.5.1.15
   ABEE + 2-Amino-4-hydroxy-6-hydroxymethyl-7-8-dihydropteridinediphosphate -> PPi + Dihydropteroate  (cytosol)
   Genes: pdc:CDIF630_01614

5. Molybdenum Cofactor Biosynthesis Protein 1, EC 4.1.99.18
   H2O + GTP -> 8-amino-2,12,12-trihydroxy-4,4a,5a,6,9,10,11,11a,12,12a-decahydro-[1,3,2]dioxaphosphinino[4',5':5,6]pyrano[3,2-g]pteridine 2-oxide + PPi + H+  (cytosol)
   Genes: cdf:CD630_17130 or mev:Metev_1605 or csep:CP523_15675

6. Gtp 8,9-Hydrolase, EC 3.5.4.16
   H2O + GTP -> Formamidopyrimidine nucleoside triphosphate + H+  (cytosol)
   Genes: cdf:CD630_14490 or ccoc:CCON33237_0885 or fva:FV113G1_34140

7. Formamidopyrimidine Nucleoside Triphosphate Amidohydrolase, EC 3.5.4.16
   H2O + Formamidopyrimidine nucleoside triphosphate <-> 2,5-Diaminopyrimidine nucleoside triphosphate + Formate + H+  (cytosol)
   Genes: cdf:CD630_14490 or ccoc:CCON33237_0885 or fva:FV113G1_34140

8. 2,5-Diaminopyrimidine Nucleoside Triphosphate Mutase, EC 3.5.4.16
   2,5-Diaminopyrimidine nucleoside triphosphate <-> 2,5-Diamino-6-(5'-triphosphoryl-3',4'-trihydroxy-2'-oxopentyl)- amino-4-oxopyrimidine  (cytosol)
   Genes: cdf:CD630_14490 or ccoc:CCON33237_0885 or fva:FV113G1_34140

9. 2-Amino-4-Hydroxy-6-(Erythro-1,2,3-Trihydroxypropyl) Dihydropteridine Triphosphate Hydrolase, EC 3.5.4.16
   2,5-Diamino-6-(5'-triphosphoryl-3',4'-trihydroxy-2'-oxopentyl)- amino-4-oxopyrimidine -> H2O + 7,8-Dihydroneopterin 3'-triphosphate  (cytosol)
   Genes: cdf:CD630_14490 or ccoc:CCON33237_0885 or fva:FV113G1_34140

10. 2-Amino-4-Hydroxy-6-(Erythro-1,2,3-Trihydroxypropyl) Dihydropteridine Triphosphate Phosphohydrolase (Alkaline Optimum), EC 3.1.3.1
   7,8-Dihydroneopterin 3'-triphosphate + 3 H2O -> Dihydroneopterin + 3 Phosphate + 2 H+  (cytosol)
   Genes: pmo:Pmob_1448 or llm:llmg_1854

11. Dihydroneopterin Aldolase, EC 4.1.2.25
   Dihydroneopterin <-> Glycolaldehyde + 6-hydroxymethyl dihydropterin  (cytosol)
   Genes: cdf:CD630_14510

12. 2-amino-4-hydroxy-6-hydroxymethyldihydropteridine diphosphokinase, EC 2.7.6.3
   6-hydroxymethyl dihydropterin + ATP <-> 2-Amino-4-hydroxy-6-hydroxymethyl-7-8-dihydropteridinediphosphate + AMP + 2 H+  (cytosol)
   Genes: cdf:CD630_14520

Genes: pmo:Pmob_1448, llm:llmg_1854, cdf:CD630_14520, cdf:CD630_32530, cdf:CD630_14450, cdf:CD630_14460, cdf:CD630_14470, cst:CLOST_1762, cdf:CD630_17130, mev:Metev_1605, csep:CP523_15675, cdf:CD630_14490, ccoc:CCON33237_0885, fva:FV113G1_34140, pdc:CDIF630_01614, cdf:CD630_14510